Citrate cycle (TCA cycle) in Acetobacter pasteurianus IFO 3283-22
Subsystem of Path2Models BMID000000141614, a genome-scale metabolic model of Acetobacter pasteurianus IFO 3283-22. It holds 21 reactions and 25 genes.
The model assigns no subsystems; reactions are grouped by the KEGG pathway of their KEGG reaction, so a group may be only a fragment of its pathway. Arrows are two-way because the pipeline did not curate directions.

reaction | equation | compartment | EC | gene rule | PMID
oxalosuccinate carboxy-lyase (2-oxoglutarate-forming) | H(+) + oxalatosuccinate(3-) <-> CO(2) + 2-oxoglutarate | intracellular | 1.1.1.41, 1.1.1.42, 4.1.1.- | APA22_06250 or APA22_10420 | -
R00621 | 2 H(+) + 2-oxoglutarate + Thiamine diphosphate <-> CO(2) + 3-Carboxy-1-hydroxypropyl-ThPP | intracellular | 1.2.4.2 | APA22_07660 or APA22_07670 or APA22_07680 or APA22_12150 | -
R03316 | [Dihydrolipoyllysine-residue succinyltransferase] S-succinyldihydrolipoyllysine + Thiamine diphosphate <-> 3-Carboxy-1-hydroxypropyl-ThPP + Enzyme N6-(lipoyl)lysine | intracellular | 1.2.4.2 | APA22_07660 or APA22_07670 or APA22_07680 or APA22_12150 | -
R03270 | H(+) + [Dihydrolipoyllysine-residue acetyltransferase] S-acetyldihydrolipoyllysine + Thiamine diphosphate <-> 2-Hydroxyethyl-ThPP + Enzyme N6-(lipoyl)lysine | intracellular | 1.2.4.1 | APA22_05940 or APA22_05950 or APA22_12170 or APA22_12180 or APA22_05960 or APA22_07680 or APA22_12150 or APA22_12160 | -
pyruvate:thiamin diphosphate acetaldehydetransferase (decarboxylating) | H(+) + H(+) + pyruvate + Thiamine diphosphate <-> CO(2) + 2-Hydroxyethyl-ThPP | intracellular | 1.2.4.1, 2.2.1.6, 4.1.1.1 | APA22_05940 or APA22_05950 or APA22_12170 or APA22_12180 or APA22_03810 or APA22_19260 or APA22_19270 or APA22_05960 or APA22_07680 or APA22_12150 or APA22_12160 | -
Isocitrate:NAD+ oxidoreductase (decarboxylating) | NAD(+) + isocitrate(3-) <-> NADH(2-) + CO(2) + 2-oxoglutarate | intracellular | 1.1.1.286, 1.1.1.41 | APA22_10420 or APA22_06250 | -
2-oxoglutarate:ferredoxin oxidoreductase (decarboxylating) | 2 H(+) + CO(2) + 2 reduced ferredoxin + succinyl-CoA(5-) <-> CoA + 2 oxidized ferredoxin + 2-oxoglutarate | intracellular | 1.2.7.3 | APA22_07660 or APA22_07670 or APA22_07680 or APA22_12150 | -
pyruvate:ferredoxin 2-oxidoreductase (CoA-acetylating) | H(+) + CO(2) + reduced ferredoxin + acetyl-CoA(4-) <-> CoA + oxidized ferredoxin + pyruvate | intracellular | 1.2.7.-, 1.2.7.1 | APA22_05940 or APA22_05950 or APA22_05960 or APA22_07680 or APA22_12150 or APA22_12160 or APA22_12170 or APA22_12180 or APA22_14730 | -
ATP:oxaloacetate carboxy-lyase (transphosphorylating;phosphoenolpyruvate-forming) | CO(2) + ADP + phosphoenolpyruvate <-> ATP + oxaloacetate | intracellular | 4.1.1.49 | APA22_16650 | -
acetyl-CoA:oxaloacetate C-acetyltransferase (thioester-hydrolysing) | H2O + acetyl-CoA(4-) + oxaloacetate <-> H(+) + CoA + citrate | intracellular | 2.3.3.1, 2.3.3.3, 4.1.3.7 | APA22_10670 | -
citrate hydro-lyase (cis-aconitate-forming) | H2O + cis-aconitate(3-) <-> citrate | intracellular | 4.2.1.3, 4.2.1.4 | APA22_25120 | -
acetyl-CoA:oxaloacetate C-acetyltransferase [(pro-S)-carboxymethyl-forming, ADP-phosphorylating] | CoA + citrate + ATP <-> acetyl-CoA(4-) + oxaloacetate + ADP + phosphate | intracellular | 2.3.3.8, 4.1.3.6 | APA22_10670 | -
acetyl-CoA:enzyme N6-(dihydrolipoyl)lysine S-acetyltransferase | dihydrolipoylprotein + acetyl-CoA(4-) <-> CoA + [Dihydrolipoyllysine-residue acetyltransferase] S-acetyldihydrolipoyllysine | intracellular | 2.3.1.12 | APA22_05960 or APA22_12160 or APA22_05940 or APA22_05950 or APA22_07680 or APA22_12150 or APA22_12170 or APA22_12180 | -
GTP:oxaloacetate carboxy-lyase (adding GTP;phosphoenolpyruvate-forming) | H(+) + oxaloacetate + GTP <-> CO(2) + GDP(2-) + phosphoenolpyruvate | intracellular | 4.1.1.32 | APA22_16650 | -
ITP:oxaloacetate carboxy-lyase (adding ITP; phosphoenolpyruvate-forming) | H(+) + CO(2) + phosphoenolpyruvate + IDP <-> ITP(3-) + oxaloacetate | intracellular | 4.1.1.32, 4.1.1.49 | APA22_16650 | -
enzyme N6-(dihydrolipoyl)lysine:NAD+ oxidoreductase | H(+) + NADH(2-) + Enzyme N6-(lipoyl)lysine <-> dihydrolipoylprotein + NAD(+) | intracellular | 1.8.1.4 | APA22_07680 or APA22_12150 or APA22_07660 or APA22_07670 or APA22_05940 or APA22_05950 or APA22_05960 or APA22_12160 or APA22_12170 or APA22_12180 | -
succinyl-CoA:enzyme N6-(dihydrolipoyl)lysine S-succinyltransferase | dihydrolipoylprotein + succinyl-CoA(5-) <-> CoA + [Dihydrolipoyllysine-residue succinyltransferase] S-succinyldihydrolipoyllysine | intracellular | 2.3.1.61 | APA22_07670 or APA22_07660 or APA22_07680 or APA22_12150 | -
Isocitrate:NADP+ oxidoreductase | H(+) + oxalatosuccinate(3-) + NADPH <-> NADP(+) + isocitrate(3-) | intracellular | 1.1.1.42 | APA22_06250 or APA22_10420 | -
isocitrate hydro-lyase (cis-aconitate-forming) | H2O + cis-aconitate(3-) <-> isocitrate(3-) | intracellular | 4.2.1.3 | APA22_25120 | -
Succinate:ubiquinone oxidoreductase | succinate(2-) + Ubiquinone <-> Ubiquinol + fumarate(2-) | intracellular | 1.3.5.1 | APA22_00310 or APA22_00320 or APA22_00330 or APA22_00340 | -
(S)-malate hydro-lyase (fumarate-forming) | H2O + fumarate(2-) <-> (S)-malate | intracellular | 4.2.1.2 | APA22_14580 or APA22_24940 | -